One subsystem of SRR9275038.asm1 (Gibbons-Lab/2021_microbiome_course_data), a genome-scale metabolic model of an organism or community that the file does not name: 6 reactions and 12 genes.
The model file names no subsystems; reactions are grouped by the subsystem or pathway that their identifiers have in BiGG, VMH, KEGG or MetaCyc, so a group may be only a fragment of its pathway.

- 4-Aminobutanoate [periplasm] + ATP [cytosol] + H2O [cytosol] → 4-Aminobutanoate [cytosol] + ADP [cytosol] + H+ [cytosol] + Phosphate [cytosol]. GABA transport via ABC system  periplasm, encoded by k141_29_67 and k141_51_100.
- L-alanine-L-glutamate [periplasm] + ATP [cytosol] + H2O [cytosol] → L-alanine-L-glutamate [cytosol] + ADP [cytosol] + H+ [cytosol] + Phosphate [cytosol]. L Alaninylglutamate  LalaLglu  transport via ABC system  periplasm, encoded by (k141_43_119 and k141_43_153 and k141_61_230) or (k141_43_119 and k141_43_153 and k141_61_226 and k141_61_230).
- ATP [cytosol] + L-Carnosine [periplasm] + H2O [cytosol] → ADP [cytosol] + L-Carnosine [cytosol] + H+ [cytosol] + Phosphate [cytosol]. Carnosine transport via ABC system  periplasm, encoded by (k141_43_119 and k141_43_153 and k141_61_230) or (k141_43_119 and k141_43_153 and k141_61_226 and k141_61_230).
- ATP [cytosol] + H2O [cytosol] + Phenylacetaldehyde [periplasm] → ADP [cytosol] + H+ [cytosol] + Phenylacetaldehyde [cytosol] + Phosphate [cytosol]. Phenylacetaldehyde transport via ABC system  periplasm, encoded by k141_41_15.
- ATP [cytosol] + H2O [cytosol] + Phenethylamine [periplasm] → ADP [cytosol] + H+ [cytosol] + Phenethylamine [cytosol] + Phosphate [cytosol]. Phenyl ethylamine transport via ABC system  periplasm, encoded by k141_41_15.
- ATP [cytosol] + H2O [cytosol] + Urea [periplasm] → ADP [cytosol] + H+ [cytosol] + Phosphate [cytosol] + Urea [cytosol]. Urea transport via ABC system (periplasm), encoded by (k141_51_78 and k141_61_189 and k141_61_191 and k141_61_192) or (k141_61_188 and k141_61_189 and k141_61_191 and k141_61_192). Rhea 32803, 32804; MetaNetX MNXR105155.

Subsystem: Transport, ABC system